One subsystem of PaH2_transposed_filled_constrained (YahyaFarooqi/AntiGEM), a genome-scale metabolic model of Bacillus subtilis subsp. subtilis str. 168: 9 reactions and 11 genes.
The model file names no subsystems; reactions are grouped by the subsystem or pathway that their identifiers have in BiGG, VMH, KEGG or MetaCyc, so a group may be only a fragment of its pathway.

1. Aspartate kinase, EC 2.7.2.4
   L-Aspartate + ATP => 4-Phospho-L-aspartate + ADP  (cytosol)
   Genes: dapG or lysCA or thrD
   Rhea 23779, 23777; KEGG R00480; MetaNetX MNXR96085

2. Aspartate-semialdehyde dehydrogenase, EC 1.2.1.11
   4-Phospho-L-aspartate + H+ + NADPH => L-Aspartate 4-semialdehyde + NADP+ + Phosphate  (cytosol)
   Genes: asd
   Rhea 24285, 24284; KEGG R02291; MetaNetX MNXR96039

3. Dihydrodipicolinate synthase
   L-Aspartate 4-semialdehyde + Pyruvate => 2,3-Dihydrodipicolinate + 2 H2O + H+  (cytosol)
   Genes: dapA
   Rhea 14846, 14848; MetaNetX MNXR125801

4. Dihydrodipicolinate reductase (NADPH), EC 1.3.1.26
   2,3-Dihydrodipicolinate + H+ + NADPH => NADP+ + 2,3,4,5-Tetrahydrodipicolinate  (cytosol)
   Genes: dapB
   MetaNetX MNXR134418

5. Homoserine dehydrogenase (NADPH), EC 1.1.1.3
   L-Aspartate 4-semialdehyde + H+ + NADPH => L-Homoserine + NADP+  (cytosol)
   Genes: hom
   Rhea 15761, 15764; KEGG R01775; MetaNetX MNXR100734

6. Homoserine kinase, EC 2.7.1.39
   ATP + L-Homoserine => ADP + H+ + O-Phospho-L-homoserine  (cytosol)
   Genes: thrB
   Rhea 13985, 13987; KEGG R01771; MetaNetX MNXR100737

7. Threonine synthase, EC 4.2.3.1
   H2O + O-Phospho-L-homoserine => Phosphate + L-Threonine  (cytosol)
   Genes: thrC
   Rhea 10842, 10841; KEGG R01466; MetaNetX MNXR104846

8. Diaminopimelate epimerase, EC 5.1.1.7
   LL-2,6-Diaminoheptanedioate => Meso-2,6-Diaminoheptanedioate  (cytosol)
   Genes: dapF
   Rhea 15396, 15395; KEGG R02735; MetaNetX MNXR97143

9. Diaminopimelate decarboxylase, EC 4.1.1.20
   Meso-2,6-Diaminoheptanedioate + H+ => CO2 + L-Lysine  (cytosol)
   Genes: lysA
   Rhea 15101, 15104; KEGG R00451; MetaNetX MNXR97141

Genes: asd, dapG, lysCA, thrD, lysA, dapF, dapB, dapA, hom, thrB, thrC

Subsystem: Threonine and Lysine Metabolism